One subsystem of P1_F2 (Mvgnu/glyclact), a genome-scale metabolic model of an organism or community that the file does not name: 3 reactions and 1 gene.
The model file names no subsystems; reactions are grouped by the subsystem or pathway that their identifiers have in BiGG, VMH, KEGG or MetaCyc, so a group may be only a fragment of its pathway.

1. 2 aminoethylphosphonate pyruvate transaminase
   2-Aminoethylphosphonate + Pyruvate <-> L-Alanine + Phosphonoacetaldehyde + H+  (cytosol)

2. Phosphonoaldehyde dehydrogenase   NADH
   NADH + O2 + Phosphonoacetaldehyde <-> H2O + NAD+ + Phosphonoacetate  (cytosol)

3. Phosphonoacetate hydrolase
   H2O + Phosphonoacetate -> Acetate + Phosphate  (cytosol)
   Genes: HKFHAEKI_04079

Subsystem: Phosphonate and phosphinate metabolism